Vitamin B2 metabolism in Lactobacillus jensenii SJ 7A US
Subsystem of AGORA2 Lactobacillus jensenii SJ 7A US, a genome-scale metabolic model of Lactobacillus jensenii SJ 7A US, version 2.01. It holds 12 reactions and 15 genes.
Reactions are grouped by the subsystem they have in other AGORA2 strains.

- D-ribulose 5-phosphate(2-) => 3,4-dihydroxy-2-butanone 4-phosphate + Formate + H+ in the cytoplasm. 3,4-Dihydroxy-2-butanone-4-phosphate synthase (EC 4.1.99.12), encoded by 575607.3.1338_6.peg.
- 4-(1-D-Ribitylamino)-5-aminouracil + 3,4-dihydroxy-2-butanone 4-phosphate => 6,7-Dimethyl-8-(1-D-ribityl)lumazine + 2 H2O + phosphate in the cytoplasm. riboflavin synthase (EC 2.5.1.9), encoded by 575607.3.1337_8.peg.
- 2 6,7-Dimethyl-8-(1-D-ribityl)lumazine => 4-(1-D-Ribitylamino)-5-aminouracil + Riboflavin in the cytoplasm. riboflavin synthase (EC 2.5.1.9), encoded by 575607.3.1339_10.peg.
- ATP + Riboflavin => ADP + FMN + H+ in the cytoplasm. Riboflavin Kinase (EC 2.7.1.26), encoded by 575607.3.59_17_19.peg.
- ATP + FMN + H+ => FAD + Diphosphate in the cytoplasm. FMN Adenylyltransferase (EC 2.7.7.2), encoded by 575607.3.59_17_19.peg.
- FMN + H+ + NADH => Reduced FMN + NAD+ in the cytoplasm. FMN reductase (EC 1.5.1.29), encoded by BUE77_RS07795 or BUE77_RS07800.
- 2,5-Diamino-6-(ribosylamino)-4-(3H)-pyrimidinone 5-phosphate + H2O + H+ => 5-Amino-6-(5-phosphoribosylamino)uracil + Ammonium in the cytoplasm. diaminohydroxyphosphoribosylaminopryrimidine deaminase (25drapp) (EC 3.5.4.26), encoded by 575607.3.1340_2_5.peg.
- 5-Amino-6-(5-phosphoribosylamino)uracil + H+ + NADPH => 5-Amino-6-(5-phosphoribitylamino)uracil + NADP+ in the cytoplasm. 5-amino-6-(5-phosphoribosylamino)uracil reductase (EC 1.1.1.193), encoded by 575607.3.1340_2_5.peg.
- 4 Fe2+ + 4 H+ + O2 => 4 Fe3+ + 2 H2O in the cytoplasm. Ferroxidase (EC 1.16.3.1), encoded by HMPREF0527_RS02790.
- GTP + 3 H2O => 2,5-Diamino-6-hydroxy-4-(5-phosphoribosylamino)-pyrimidine + Formate + 2 H+ + Diphosphate in the cytoplasm. GTP cyclohydrolase II (EC 3.5.4.25), encoded by 575607.3.1338_6.peg.
- 2,5-Diamino-6-hydroxy-4-(5-phosphoribosylamino)-pyrimidine + H2O + H+ => 5-Amino-6-(5-phosphoribosylamino)uracil + Ammonium in the cytoplasm. diaminohydroxyphosphoribosylaminopyrimidine deaminase (EC 3.5.4.26), encoded by HMPREF0527_RS06710 and HMPREF0527_RS06710.
- ATP + GTP => AMP + Guanosine 3-diphosphate 5-triphosphate + H+ in the cytoplasm. GTP diphosphokinase (EC 2.7.6.5), encoded by HMPREF0527_RS02380 or HMPREF0527_RS01410 or WP_006585624.1 or HMPREF0527_RS06090 or BUE77_RS04260 or yjbM.